One subsystem of ecModel (SysBioChalmers/EnzymeConstrained_humanModels), a genome-scale metabolic model of Homo sapiens: 51 reactions and 24 genes.

1. HMR_4250
   2-amino-3-carboxymuconate semialdehyde -> H+ + H2O + quinolinate  (cytosol)

2. (No1)
   crotonyl-CoA [mitochondria] + H2O [mitochondria] + 4.9017e-08 prot_P30084 [extracellular] + 4.9017e-08 prot_P40939 [extracellular] + 4.9017e-08 prot_Q08426 [extracellular] -> (S)-3-hydroxybutyryl-CoA [mitochondria]
   Genes: HADHA and EHHADH and ECHS1

3. (No1)
   (S)-3-hydroxybutyryl-CoA [mitochondria] + NAD+ [mitochondria] + 1.5288e-07 prot_P40939 [extracellular] + 1.5288e-07 prot_Q16836 [extracellular] + 1.5288e-07 prot_Q99714 [extracellular] -> acetoacetyl-CoA [mitochondria] + H+ [mitochondria] + NADH [mitochondria]
   Genes: HSD17B10 and HADHA and HADH

4. (No1)
   acetoacetyl-CoA [mitochondria] + CoA [mitochondria] + 9.4162e-06 prot_P24752 [extracellular] -> 2 acetyl-CoA [mitochondria]
   Genes: ACAT1

5. (reversible) (No1)
   2 acetyl-CoA [mitochondria] + 3.0864e-07 prot_P24752 [extracellular] -> acetoacetyl-CoA [mitochondria] + CoA [mitochondria]
   Genes: ACAT1

6. (No1)
   3-hydroxy-L-kynurenine [cytosol] + H+ [cytosol] + 0.00011201 prot_P20711 [extracellular] -> 3-hydroxykynurenamine [cytosol] + CO2 [cytosol]
   Genes: DDC

7. (arm)
   3-hydroxykynurenamine + O2 -> pmet_HMR_8092  (cytosol)
   Genes: MAOB or MAOA

8. (No1)
   5.144e-05 prot_P27338 [extracellular] + pmet_HMR_8092 [cytosol] -> 4,8-dihydroxyquinoline [cytosol] + H+ [cytosol] + H2O2 [cytosol] + NH3 [cytosol]
   Genes: MAOB

9. (No2)
   5.144e-05 prot_P21397 [extracellular] + pmet_HMR_8092 [cytosol] -> 4,8-dihydroxyquinoline [cytosol] + H+ [cytosol] + H2O2 [cytosol] + NH3 [cytosol]
   Genes: MAOA

10. (arm)
   H2O + indole-3-acetaldehyde + NAD+ -> pmet_HMR_8563  (mitochondria)
   Genes: ALDH2 or ALDH1B1 or ALDH7A1

11. (No1)
   2.4582e-05 prot_P05091 [extracellular] + pmet_HMR_8563 [mitochondria] -> 2 H+ [mitochondria] + indoleacetate [mitochondria] + NADH [mitochondria]
   Genes: ALDH2

12. (No2)
   2.4582e-05 prot_P30837 [extracellular] + pmet_HMR_8563 [mitochondria] -> 2 H+ [mitochondria] + indoleacetate [mitochondria] + NADH [mitochondria]
   Genes: ALDH1B1

13. (No3)
   2.4582e-05 prot_P49419 [extracellular] + pmet_HMR_8563 [mitochondria] -> 2 H+ [mitochondria] + indoleacetate [mitochondria] + NADH [mitochondria]
   Genes: ALDH7A1

14. (arm)
   AKG + kynurenine -> pmet_HMR_8564  (cytosol)
   Genes: AADAT or KYAT3 or KYAT1

15. (No1)
   6.3131e-07 prot_Q8N5Z0 [extracellular] + pmet_HMR_8564 [cytosol] -> 4-(2-aminophenyl)-2,4-dioxobutanoate [cytosol] + glutamate [cytosol]
   Genes: AADAT

16. HMR_8565
   4-(2-aminophenyl)-2,4-dioxobutanoate -> 4-hydroxy-2-quinolinecarboxylic acid + H2O  (cytosol)

17. (No2)
   6.3131e-07 prot_Q6YP21 [extracellular] + pmet_HMR_8564 [cytosol] -> 4-(2-aminophenyl)-2,4-dioxobutanoate [cytosol] + glutamate [cytosol]
   Genes: KYAT3

18. (No3)
   6.3131e-07 prot_Q16773 [extracellular] + pmet_HMR_8564 [cytosol] -> 4-(2-aminophenyl)-2,4-dioxobutanoate [cytosol] + glutamate [cytosol]
   Genes: KYAT1

19. RE2426, EC 3.4.21.59
   H2O + melatonin -> 6-hydroxymelatonin + 2 H+  (cytosol)

20. RE2426C (reversible), EC 3.4.21.59
   6-hydroxymelatonin + 2 H+ -> H2O + melatonin  (cytosol)

21. RE2439, EC 2.5.1.18
   4 H+ + 3 melatonin + 4 O2- -> 3 formyl-N-acetyl-5-methoxykynurenamine + 2 H2O  (cytosol)

22. RE2601C, EC 3.4.15.1
   H2O + melatonin -> H+ + melatonin radical  (cytosol)

23. RE2746C
   melatonin radical -> cyclic-3-hydroxymelatonin + H+  (cytosol)

24. RE2601C (reversible), EC 3.4.15.1
   H+ + melatonin radical -> H2O + melatonin  (cytosol)

25. (arm)
   H+ + melatonin + NADPH + O2 -> pmet_HMR_8566  (cytosol)
   Genes: CYP1B1 or CYP1A1 or CYP1A2 or CYP2C19

26. (No1)
   pmet_HMR_8566 [cytosol] + 2.1786e-05 prot_Q16678 [extracellular] -> 6-hydroxymelatonin [cytosol] + H2O [cytosol] + NADP+ [cytosol]
   Genes: CYP1B1

27. (No2)
   pmet_HMR_8566 [cytosol] + 2.1786e-05 prot_P04798 [extracellular] -> 6-hydroxymelatonin [cytosol] + H2O [cytosol] + NADP+ [cytosol]
   Genes: CYP1A1

28. (No3)
   pmet_HMR_8566 [cytosol] + 2.1786e-05 prot_P05177 [extracellular] -> 6-hydroxymelatonin [cytosol] + H2O [cytosol] + NADP+ [cytosol]
   Genes: CYP1A2

29. (No4)
   pmet_HMR_8566 [cytosol] + 1.177e-05 prot_P33261 [extracellular] -> 6-hydroxymelatonin [cytosol] + H2O [cytosol] + NADP+ [cytosol]
   Genes: CYP2C19

30. 5-Hydroxyindoleacetaldehyde:NAD+ Oxidoreductase, Mitochondrial (arm)
   H2O + NAD+ + 5-hydroxyindoleacetaldehyde -> pmet_5HOXINDACTOXm  (mitochondria)
   Genes: ALDH2 or ALDH1B1 or ALDH4A1

31. 5-Hydroxyindoleacetaldehyde:NAD+ Oxidoreductase, Mitochondrial (No1)
   7.9365e-05 prot_P05091 [extracellular] + pmet_5HOXINDACTOXm [mitochondria] -> 2 H+ [mitochondria] + NADH [mitochondria] + 5-hydroxyindoleacetate [mitochondria]
   Genes: ALDH2

32. 5-Hydroxyindoleacetaldehyde:NAD+ Oxidoreductase, Mitochondrial (No2)
   7.9365e-05 prot_P30837 [extracellular] + pmet_5HOXINDACTOXm [mitochondria] -> 2 H+ [mitochondria] + NADH [mitochondria] + 5-hydroxyindoleacetate [mitochondria]
   Genes: ALDH1B1

33. 5-Hydroxyindoleacetaldehyde:NAD+ Oxidoreductase, Mitochondrial (No3)
   2.3148e-05 prot_P30038 [extracellular] + pmet_5HOXINDACTOXm [mitochondria] -> 2 H+ [mitochondria] + NADH [mitochondria] + 5-hydroxyindoleacetate [mitochondria]
   Genes: ALDH4A1

34. Kynurenine-Oxoglutarate Transaminase (arm)
   AKG + kynurenine -> pmet_RE1233M  (mitochondria)
   Genes: AADAT or KYAT3

35. Kynurenine-Oxoglutarate Transaminase (No1)
   6.3131e-07 prot_Q8N5Z0 [extracellular] + pmet_RE1233M [mitochondria] -> glutamate [mitochondria] + H2O [mitochondria] + 4-hydroxy-2-quinolinecarboxylic acid [mitochondria]
   Genes: AADAT

36. Kynurenine-Oxoglutarate Transaminase (reversible) (arm)
   glutamate + H2O + 4-hydroxy-2-quinolinecarboxylic acid -> pmet_RE1233M_REV  (mitochondria)
   Genes: AADAT or KYAT3

37. Kynurenine-Oxoglutarate Transaminase (reversible) (No1)
   6.3131e-07 prot_Q8N5Z0 [extracellular] + pmet_RE1233M_REV [mitochondria] -> AKG [mitochondria] + kynurenine [mitochondria]
   Genes: AADAT

38. Kynurenine-Oxoglutarate Transaminase (No1)
   AKG [mitochondria] + 3-hydroxy-L-kynurenine [mitochondria] + 6.3131e-07 prot_Q8N5Z0 [extracellular] -> glutamate [mitochondria] + H2O [mitochondria] + xanthurenate [mitochondria]
   Genes: AADAT

39. Kynurenine-Oxoglutarate Transaminase (reversible) (No1)
   glutamate [mitochondria] + H2O [mitochondria] + xanthurenate [mitochondria] + 6.3131e-07 prot_Q8N5Z0 [extracellular] -> AKG [mitochondria] + 3-hydroxy-L-kynurenine [mitochondria]
   Genes: AADAT

40. Kynurenine-Oxoglutarate Transaminase (reversible) (No2)
   2.2474e-07 prot_Q6YP21 [extracellular] + pmet_RE1233M_REV [mitochondria] -> AKG [mitochondria] + kynurenine [mitochondria]
   Genes: KYAT3

41. Kynurenine-Oxoglutarate Transaminase (No2)
   6.3131e-07 prot_Q6YP21 [extracellular] + pmet_RE1233M [mitochondria] -> glutamate [mitochondria] + H2O [mitochondria] + 4-hydroxy-2-quinolinecarboxylic acid [mitochondria]
   Genes: KYAT3

42. Alcohol Dehydrogenase (No1)
   NADP+ [mitochondria] + 5-hydroxytryptophol [mitochondria] + 0.0064977 prot_Q8IWW8 [extracellular] -> H+ [mitochondria] + NADPH [mitochondria] + 5-hydroxyindoleacetaldehyde [mitochondria]
   Genes: ADHFE1

43. Alcohol Dehydrogenase (reversible) (No1)
   H+ [mitochondria] + NADPH [mitochondria] + 5-hydroxyindoleacetaldehyde [mitochondria] + 0.0064977 prot_Q8IWW8 [extracellular] -> NADP+ [mitochondria] + 5-hydroxytryptophol [mitochondria]
   Genes: ADHFE1

44. Glutathione Transferase (arm)
   GSH + 3-hydroxykynurenine-O-beta-D-glucoside -> pmet_RE2443M  (mitochondria)
   Genes: MGST1 or GSTZ1 or GSTK1

45. Glutathione Transferase (No1)
   2.0276e-07 prot_P10620 [extracellular] + pmet_RE2443M [mitochondria] -> H2O [mitochondria] + glutathionyl-3-hydroxykynurenine glucoside [mitochondria]
   Genes: MGST1

46. Glutathione Transferase (reversible) (arm)
   H2O + glutathionyl-3-hydroxykynurenine glucoside -> pmet_RE2443M_REV  (mitochondria)
   Genes: MGST1 or GSTZ1 or GSTK1

47. Glutathione Transferase (reversible) (No1)
   2.8935e-08 prot_P10620 [extracellular] + pmet_RE2443M_REV [mitochondria] -> GSH [mitochondria] + 3-hydroxykynurenine-O-beta-D-glucoside [mitochondria]
   Genes: MGST1

48. Glutathione Transferase (reversible) (No2)
   2.8935e-08 prot_O43708 [extracellular] + pmet_RE2443M_REV [mitochondria] -> GSH [mitochondria] + 3-hydroxykynurenine-O-beta-D-glucoside [mitochondria]
   Genes: GSTZ1

49. Glutathione Transferase (reversible) (No3)
   2.8935e-08 prot_Q9Y2Q3 [extracellular] + pmet_RE2443M_REV [mitochondria] -> GSH [mitochondria] + 3-hydroxykynurenine-O-beta-D-glucoside [mitochondria]
   Genes: GSTK1

50. Glutathione Transferase (No2)
   2.0276e-07 prot_O43708 [extracellular] + pmet_RE2443M [mitochondria] -> H2O [mitochondria] + glutathionyl-3-hydroxykynurenine glucoside [mitochondria]
   Genes: GSTZ1

51. Glutathione Transferase (No3)
   2.0276e-07 prot_Q9Y2Q3 [extracellular] + pmet_RE2443M [mitochondria] -> H2O [mitochondria] + glutathionyl-3-hydroxykynurenine glucoside [mitochondria]
   Genes: GSTK1

Genes: HADHA, EHHADH, ECHS1, HSD17B10, HADH, ACAT1, DDC, MAOB, MAOA, ALDH2, ALDH1B1, ALDH7A1, AADAT, KYAT3, KYAT1, CYP1B1, CYP1A1, CYP1A2, CYP2C19, ALDH4A1, ADHFE1, MGST1, GSTZ1, GSTK1

Subsystem: Tryptophan metabolism